Atrazine degradation in Lactobacillus delbrueckii subsp. bulgaricus ATCC 11842 = JCM 1002
Subsystem of Lactobacillus delbrueckii subsp. bulgaricus ATCC 11842 = JCM 1002 (Tjmoutinho/Lactobacillus), a genome-scale metabolic model of Lactobacillus delbrueckii subsp. bulgaricus ATCC 11842 = JCM 1002. It holds 4 reactions and 3 genes.
The model file names no subsystems; reactions are grouped by the subsystem or pathway that their identifiers have in BiGG, VMH, KEGG or MetaCyc, so a group may be only a fragment of its pathway.

1. rxn04779, EC 3.5.4.-
   H2O + H+ + Cyromazine <=> NH3 + N-Cyclopropylammeline  (cytosol)
   Genes: 390333_._12_._peg_._27

2. rxn04780, EC 3.5.4.-
   H2O + H+ + N-Cyclopropylammeline <=> NH3 + N-Cyclopropylammelide  (cytosol)
   Genes: 390333_._12_._peg_._27

3. rxn04781, EC 3.5.4.-
   H2O + H+ + N-Cyclopropylammelide <=> Cyanuric acid + Cyclopropylamine  (cytosol)
   Genes: 390333_._12_._peg_._27

4. biuret amidohydrolase, EC 3.5.1.84
   H2O + Biuret <=> NH3 + Allophanate  (cytosol)
   Genes: 390333_._12_._peg_._2674 or 390333_._12_._peg_._610